Arginine and proline metabolism in Homo sapiens
Subsystem of blankName (saracardoso/Metabolic_Models), a genome-scale metabolic model of Homo sapiens. It holds 65 reactions and 53 genes.

- citrulline + H+ + Pi → carbamoyl-phosphate + ornithine in the mitochondria. MAR03809 (EC 2.1.3.3), encoded by OTC. PMID 12788037, 893420. Closed in the default model.
- AKG + ornithine ⇌ glutamate + L-glutamate 5-semialdehyde in the mitochondria. MAR03807 (EC 2.6.1.13), encoded by OAT. PMID 11465067, 3816496, 6819292.
- glutamate + 2 H+ + NADH ⇌ H2O + L-glutamate 5-semialdehyde + NAD+ in the mitochondria. MAR03806 (EC 1.5.1.12), encoded by ALDH4A1. PMID 1286669, 2211729.
- ATP + glutamate → ADP + glutamyl-5-phosphate in the mitochondria. MAR03895 (EC 2.7.2.11), encoded by ALDH18A1. PMID 10736367, 8761662.
- glutamyl-5-phosphate + H+ + NADPH → L-glutamate 5-semialdehyde + NADP+ + Pi in the mitochondria. MAR03897 (EC 1.2.1.41), encoded by ALDH18A1. PMID 10736367, 8761662.
- acetyl-CoA + glutamate → CoA + H+ + N-acetyl-L-glutamate in the mitochondria. MAR08416, encoded by NAGS. Closed in the default model.
- arginine + H2O → ornithine + urea in the cytosol. MAR03816 (EC 3.5.3.1), encoded by ARG2 or ARG1. PMID 12055339, 3583682, 743206, 9144563.
- H+ + ornithine → CO2 + putrescine in the cytosol. MAR04212 (EC 4.1.1.17), encoded by ODC1. PMID 10623504, 15670771, 6853503, 8608396.
- putrescine + S-adenosylmethioninamine → 5-methylthioadenosine + H+ + spermidine in the cytosol. MAR04075 (EC 2.5.1.16), encoded by SRM. PMID 2730590, 3109311. Closed in the default model.
- 5-methylthioadenosine + Pi → adenine + methylthioribose-1p in the cytosol. MAR05384 (EC 2.4.2.28), encoded by MTAP. PMID 1903946, 415762, 5378381, 7732755. Closed in the default model.
- S-adenosylmethioninamine + spermidine → 5-methylthioadenosine + H+ + spermine in the cytosol. MAR04077 (EC 2.5.1.16, 2.5.1.22), encoded by SMS or SRM. PMID 2730590, 3109311. Closed in the default model.
- CoA + H+ + N1-acetylspermidine ⇌ acetyl-CoA + spermidine in the cytosol. MAR06938 (EC 2.3.1.57), encoded by SAT1 or SAT2. PMID 10978316.
- CoA + H+ + N8-acetylspermidine ⇌ acetyl-CoA + spermidine in the cytosol. MAR06940, no gene assigned.
- acetyl-CoA + putrescine → CoA + H+ + N-acetylputrescine in the cytosol. MAR08603 (EC 2.3.1.57), encoded by SAT1 or SAT2.
- H2O + N-acetylputrescine + O2 → H+ + H2O2 + N4-acetylaminobutanal + NH3 in the cytosol. MAR08604 (EC 1.4.3.4), encoded by AOC1 or MAOB or AOC3 or AOC2 or MAOA.
- H2O + N4-acetylaminobutanal + NAD+ → 4-acetamidobutanoate + 2 H+ + NADH in the cytosol. MAR08605 (EC 1.2.1.3), encoded by ALDH3A2 or ALDH2 or ALDH1B1 or ALDH9A1 or ALDH7A1.
- dehydrospermidine + H+ + NADH ⇌ NAD+ + spermidine in the cytosol. MAR06965 (EC 2.5.1.46), encoded by DHPS. PMID 9188485, 9188485, 9188485, 9188485.
- H2O + O2 + putrescine → 4-aminobutanal + H+ + H2O2 + NH3 in the cytosol. MAR08606 (EC 1.4.3.22), encoded by AOC1 or AOC2. Closed in the default model.
- H2O + N-acetylornithine ⇌ acetate + ornithine in the cytosol. MAR08425 (EC 3.5.1.14), encoded by ABHD14A-ACY1 or ACY1.
- arginine + H2O → citrulline + H+ + NH3 in the cytosol. MAR03832 (EC 3.5.3.6), no gene assigned. Closed in the default model.
- CO2 + H2O → H+ + HCO3- in the mitochondria. MAR03956 (EC 4.2.1.1), encoded by CA5B or CA5A.
- H+ + SAM → CO2 + S-adenosylmethioninamine in the cytosol. MAR04073 (EC 4.1.1.50), encoded by AMD1. PMID 1764068.
- arginine + H+ + NADPH + O2 → H2O + N-(omega)-hydroxyarginine + NADP+ in the cytosol. MAR04190 (EC 1.14.13.39), encoded by NOS2 or NOS1 or NOS3. PMID 11125020, 7515853. Closed in the default model.
- 2 N-(omega)-hydroxyarginine + NADPH + 2 O2 → 2 citrulline + H+ + 2 H2O + NADP+ + 2 NO in the cytosol. MAR03993 (EC 1.14.13.39), encoded by NOS2 or NOS1 or NOS3. Closed in the default model.
- arginine + H+ → agmatine + CO2 in the mitochondria. MAR04191 (EC 4.1.1.19), encoded by AZIN2. PMID 10800966, 14738999. Closed in the default model.
- agmatine + H2O → putrescine + urea in the mitochondria. MAR04424 (EC 3.5.3.11), encoded by AGMAT. PMID 11804860, 14648699. Closed in the default model.
- H+ + ornithine → CO2 + putrescine in the extracellular. MAR04422 (EC 4.1.1.17), encoded by ODC1. PMID 10623504, 15670771, 6853503, 8608396.
- H2O + O2 + putrescine → 4-aminobutanal + H+ + H2O2 + NH3 in the extracellular. MAR04423 (EC 1.4.3.10, 1.4.3.6), encoded by AOC1 or AOC3 or AOC2. PMID 12072962, 15795708, 17006978, 6403048. Closed in the default model.
- creatine + H+ + SAH ⇌ guanidinoacetate + SAM in the cytosol. MAR04583 (EC 2.1.1.2), encoded by GAMT. PMID 11165387, 12969151, 13192118, 15465786, 8547310.
- H2O + O2 + spermine → H+ + H2O2 + NH3 + spermine monoaldehyde in the extracellular. MAR06932 (EC 1.4.3.6, 1.4.3.21, 1.4.3.22), encoded by AOC1 or AOC3 or AOC2. PMID 7040832, 10047787. Closed in the default model.
- H2O + O2 + spermine monoaldehyde → H+ + H2O2 + NH3 + spermine dialdehyde in the extracellular. MAR06935 (EC 1.4.3.6, 1.4.3.21, 1.4.3.22), encoded by AOC1 or AOC3 or AOC2. PMID 10047787, 7040832. Closed in the default model.
- H2O + O2 + spermidine → H+ + H2O2 + NH3 + spermidine monoaldehyde 1 in the extracellular. MAR06942 (EC 1.4.3.6, 1.4.3.21, 1.4.3.22), encoded by AOC1 or AOC3 or AOC2. PMID 10047787, 7040832. Closed in the default model.
- H2O + O2 + spermidine monoaldehyde 1 → H+ + H2O2 + NH3 + spermidine dialdehyde in the extracellular. MAR06948 (EC 1.4.3.6, 1.4.3.21, 1.4.3.22), encoded by AOC1 or AOC3 or AOC2. PMID 7040832, 10047787. Closed in the default model.
- H2O + O2 + spermidine → H+ + H2O2 + NH3 + spermidine monoaldehyde 2 in the extracellular. MAR06945 (EC 1.4.3.6, 1.4.3.21, 1.4.3.22), encoded by AOC1 or AOC3 or AOC2. PMID 7040832, 10047787. Closed in the default model.
- H2O + O2 + spermidine monoaldehyde 2 → H+ + H2O2 + NH3 + spermidine dialdehyde in the extracellular. MAR06951 (EC 1.4.3.6, 1.4.3.21, 1.4.3.22), encoded by AOC1 or AOC3 or AOC2. PMID 10047787, 7040832. Closed in the default model.
- 1,3-diaminopropane + 1-pyrroline ⇌ dehydrospermidine in the cytosol. MAR06966 (EC 2.5.1.46), encoded by DHPS. PMID 9188485, 9188485, 9188485, 9188485.
- arginine + H2O → ornithine + urea in the mitochondria. MAR08426 (EC 3.5.3.1), encoded by ARG2 or ARG1. Closed in the default model.
- ADP + creatine-phosphate + H+ → ATP + creatine in the mitochondria. MAR08427 (EC 2.7.3.2), encoded by CKM or CKMT2 or CKB or CKMT1A or CKMT1B. Closed in the default model.
- creatine-phosphate → creatinine + Pi in the cytosol. MAR08431, no gene assigned.
- FAD + sarcosine + THF → 5,10-methylene-THF + FADH2 + glycine in the mitochondria. MAR08432 (EC 1.5.8.3), encoded by SARDH. Closed in the default model.
- 2,3-diketo-5-methylthiopentyl-1-phosphate + H2O + O2 → 4-methylthio-2-oxobutanoic acid + formate + 2 H+ + Pi in the cytosol. 2, 3-Diketo-5-Methylthio-1-Phosphopentane Degradation Reaction, no gene assigned. PMID 2543672. Closed in the default model.
- 4-methylthio-2-oxobutanoic acid + glutamine + 2 H+ → glutamate + methionine in the cytosol. MAR08607, no gene assigned. Closed in the default model.
- arginine + 2 NADPH + 2 O2 → citrulline + 2 H2O + 2 NADP+ + NO in the cytosol. L-Arginine, NADPH:Oxygen Oxidoreductase (Nitric-Oxide-Forming) (EC 1.14.13.39), encoded by NOS2 or NOS1 or NOS3. PMID 11125020, 7515853.
- 1-pyrroline-5-carboxylate + H+ + H2O → L-glutamate 5-semialdehyde in the cytosol. MAR03819 (EC 1.5.1.12), encoded by ALDH4A1. Closed in the default model.
- 1-pyrroline-5-carboxylate + H+ + H2O → L-glutamate 5-semialdehyde in the mitochondria. MAR03820 (EC 1.5.1.12), encoded by ALDH4A1. PMID 1286669, 2211729, 8621661. Closed in the default model.
- 1-pyrroline-5-carboxylate + 2 H+ + NADPH → NADP+ + proline in the cytosol. MAR03833 (EC 1.5.1.2), encoded by PYCR3 or PYCR2 or PYCR1 or LEFTY1. PMID 12514185, 2722838, 3768405, 6250440. Closed in the default model.
- AKG + O2 + proline → CO2 + succinate + trans-4-hydroxy-L-proline in the cytosol. MAR04776 (EC 1.14.11.2), encoded by P4HA2 or P4HA1 or P4HA3.
- NAD+ + trans-4-hydroxy-L-proline → 2 H+ + L-1-pyrroline-3-hydroxy-5-carboxylate + NADH in the cytosol. MAR04778 (EC 1.5.1.2), encoded by PYCR3 or PYCR2 or PYCR1 or LEFTY1. PMID 12514185, 3768405, 6250440, 675382. Closed in the default model.
- NADP+ + trans-4-hydroxy-L-proline → 2 H+ + L-1-pyrroline-3-hydroxy-5-carboxylate + NADPH in the cytosol. MAR04780 (EC 1.5.1.2), encoded by PYCR3 or PYCR2 or PYCR1 or LEFTY1. PMID 12514185, 3768405, 6250440, 675382. Closed in the default model.
- FAD + proline → 1-pyrroline-5-carboxylate + FADH2 + H+ in the cytosol. MAR08610 (EC 1.5.99.8), encoded by PRODH2. Closed in the default model.
- 1-pyrroline-5-carboxylate + 2 H+ + NADH → NAD+ + proline in the cytosol. MAR03835 (EC 1.5.1.2), encoded by PYCR3 or PYCR2 or PYCR1 or LEFTY1. PMID 12376638, 12514185, 16730026, 3768405, 6250440, 9003320. Closed in the default model.
- 1-pyrroline-5-carboxylate + 2 H+ + NADH → NAD+ + proline in the mitochondria. MAR03837 (EC 1.5.1.2), encoded by PYCR3 or PYCR2 or PYCR1 or LEFTY1. Closed in the default model.
- AKG + O2 + proline → CO2 + succinate + trans-4-hydroxy-L-proline in the mitochondria. MAR04777 (EC 1.14.11.2), encoded by P4HA2 or P4HA1 or P4HA3. Closed in the default model.
- NAD+ + trans-4-hydroxy-L-proline → 2 H+ + L-1-pyrroline-3-hydroxy-5-carboxylate + NADH in the mitochondria. MAR04779 (EC 1.5.1.2), encoded by PYCR3 or PYCR2 or PYCR1 or LEFTY1. PMID 12514185, 3768405, 6250440, 675382. Closed in the default model.
- 2 H2O + L-1-pyrroline-3-hydroxy-5-carboxylate + NAD+ → H+ + L-erythro-4-hydroxyglutamate + NADH in the mitochondria. MAR04784 (EC 1.5.1.12), encoded by ALDH4A1. PMID 1286669, 15535970, 2211729. Closed in the default model.
- AKG + L-erythro-4-hydroxyglutamate → 4-hydroxy-2-oxoglutarate + glutamate in the mitochondria. MAR04786 (EC 2.6.1.1, 2.6.1.23), encoded by GOT1 or GOT2. Closed in the default model.
- 4-hydroxy-2-oxoglutarate → glyoxalate + pyruvate in the mitochondria. MAR04787 (EC 4.1.3.16), encoded by HOGA1. Closed in the default model.
- 2 H+ + L-erythro-4-hydroxyglutamate + NADH → H2O + L-4-hydroxyglutamate semialdehyde + NAD+ in the mitochondria. MAR08097 (EC 1.5.1.12), encoded by ALDH4A1. Closed in the default model.
- L-erythro-4-hydroxyglutamate + OAA → 4-hydroxy-2-oxoglutarate + aspartate in the mitochondria. MAR08098 (EC 2.6.1.21), encoded by GOT2. Closed in the default model.
- 2 H2O + L-1-pyrroline-3-hydroxy-5-carboxylate + NADP+ → H+ + L-erythro-4-hydroxyglutamate + NADPH in the mitochondria. MAR04785 (EC 1.5.1.12), encoded by ALDH4A1. PMID 1286669, 2211729. Closed in the default model.
- H+ + H2O + L-1-pyrroline-3-hydroxy-5-carboxylate → L-4-hydroxyglutamate semialdehyde in the mitochondria. MAR08096 (EC 1.5.1.12), encoded by ALDH4A1. Closed in the default model.
- NADP+ + trans-4-hydroxy-L-proline → 2 H+ + L-1-pyrroline-3-hydroxy-5-carboxylate + NADPH in the mitochondria. MAR04781 (EC 1.5.1.2), encoded by PYCR3 or PYCR2 or PYCR1 or LEFTY1. PMID 12514185, 3768405, 6250440, 675382. Closed in the default model.
- FAD + proline → 1-pyrroline-5-carboxylate + FADH2 + H+ in the mitochondria. MAR08611 (EC 1.5.99.8), encoded by PRODH or PRODH2. Closed in the default model.
- 1-pyrroline-5-carboxylate + H+ + ubiquinol → proline + ubiquinone in the mitochondria. MAR03838 (EC 1.5.99.8), encoded by PRODH or PRODH2. PMID 18506409. Closed in the default model.
- 1-pyrroline-5-carboxylate + 2 H+ + NADPH → NADP+ + proline in the mitochondria. MAR08609 (EC 1.5.1.2), encoded by PYCR3 or PYCR2 or PYCR1 or LEFTY1. Closed in the default model.